1302.83 (emmamglass/PATHGENN): Tryptophan metabolism
Organism: Streptococcus gordonii
6 reactions and 7 genes.
The model file names no subsystems; reactions are grouped by the subsystem or pathway that their identifiers have in BiGG, VMH, KEGG or MetaCyc, so a group may be only a fragment of its pathway.
Identifiers like vei:Veis_0353 are KEGG genes, often of other species, which seem to stand in for this genome's matching genes.

1. Indole Acetamide Hydrolase, EC 3.5.1.4
   Indole-3-acetamide + H2O -> Indoleacetate + NH3  (cytosol)
   Genes: vei:Veis_0353 or fbt:D770_25305 or lagg:B0E33_10030

2. Arylformamidase, EC 3.5.1.9
   N-Formylkynurenine + H2O <-> L-Kynurenine + Formate + H+  (cytosol)
   Genes: smu:SMU_1172c

3. Aryl-formylamine amidohydrolase, EC 3.5.1.9
   5-Hydroxy-N-formylkynurenine + H2O <-> 5-Hydroxykynurenine + Formate + H+  (cytosol)
   Genes: smu:SMU_1172c

4. N-Formylanthranilate amidohydrolase, EC 3.5.1.9
   Formylanthranilate + H2O <-> Formate + H+ + Anthranilate  (cytosol)
   Genes: smu:SMU_1172c

5. Acetyl-CoA:aralkylamine N-acetyltransferase, EC 2.3.1.87
   Serotonin + Acetyl-CoA -> N-Acetylserotonin + CoA + H+  (cytosol)
   Genes: sff:FOB90_08355 or bgj:AWC36_13950

6. 2-Aminomuconate Aminohydrolase, EC 3.5.99.5
   o-Aminomuconate + H2O -> NH3 + 4-Oxalocrotonate  (cytosol)
   Genes: colw:A3Q33_02675